Cardiolipin Biosynthesis CL(a-15:0/18:0/i-22:0/i-22:0) (SMP0697407)

Organism: Rattus norvegicus
Category: Metabolite Pathway / Metabolic
Propagated by homology from SMP0239873

Description:
Cardiolipin (CL) is an important component of the inner mitochondrial membrane where it constitutes about 20% of the total lipid composition. It is essential for the optimal function of numerous enzymes that are involved in mitochondrial energy metabolism (Wikipedia). Cardiolipin biosynthesis occurs mainly in the mitochondria, but there also exists an alternative synthesis route for CDP-diacylglycerol that takes place in the endoplasmic reticulum. This second route may supplement this pathway. All membrane-localized enzymes are coloured dark green in the image. First, dihydroxyacetone phosphate (or glycerone phosphate) from glycolysis is used by the cytosolic enzyme glycerol-3-phosphate dehydrogenase [NAD(+)] to synthesize sn-glycerol 3-phosphate. Second, the mitochondrial outer membrane enzyme glycerol-3-phosphate acyltransferase esterifies an acyl-group to the sn-1 position of sn-glycerol 3-phosphate to form 1-acyl-sn-glycerol 3-phosphate (lysophosphatidic acid or LPA). Third, the enzyme 1-acyl-sn-glycerol-3-phosphate acyltransferase converts LPA into phosphatidic acid (PA or 1,2-diacyl-sn-glycerol 3-phosphate) by esterifying an acyl-group to the sn-2 position of the glycerol backbone. PA is then transferred to the inner mitochondrial membrane to continue cardiolipin synthesis. Fourth, magnesium-dependent phosphatidate cytidylyltransferase catalyzes the conversion of PA into CDP-diacylglycerol. Fifth, CDP-diacylglycerol--glycerol-3-phosphate 3-phosphatidyltransferase synthesizes phosphatidylglycerophosphate (PGP). Sixth, phosphatidylglycerophosphatase and protein-tyrosine phosphatase dephosphorylates PGP to form phosphatidylglycerol (PG). Last, cardiolipin synthase catalyzes the synthesis of cardiolipin by transferring a phosphatidyl group from a second CDP-diacylglycerol to PG. It requires a divalent metal cation cofactor.

References:
PMID 15057822, PMID 22673903, PMID 15489334, PMID 15632090